One subsystem of PR_RA_Cellulose (itsamit/BovineGut), a genome-scale metabolic model of an organism or community that the file does not name: 7 reactions and 12 genes.
The model file names no subsystems; reactions are grouped by the subsystem or pathway that their identifiers have in BiGG, VMH, KEGG or MetaCyc, so a group may be only a fragment of its pathway.

1. galactarate hydro lyase 5 dehydro 4 deoxy D glucarate forming, EC 4.2.1.42
   D-Mucic acid -> 5-Dehydro-4-deoxy-D-glucarate + H2O  (c0ra)
   Genes: fig|6666666.1104744.peg.4169 or fig|6666666.1104744.peg.437 or fig|6666666.1104744.peg.3274

2. rxn07488, EC 5.1.3.-
   GDP-L-gulose <-> GDP-L-galactose  (c0ra)
   Genes: fig|6666666.1104744.peg.440

3. rxn07493, EC 2.7.7.-, 2.7.7.69
   Phosphate + H+ + GDP-L-galactose <-> L-Galactose 1-phosphate + GDP  (c0ra)
   Genes: fig|6666666.1104744.peg.1101

4. galactarate hydro lyase 5 dehydro 4 deoxy D glucarate forming, EC 4.2.1.42
   D-Mucic acid -> 5-Dehydro-4-deoxy-D-glucarate + H2O  (c0pr)
   Genes: fig|6666666.670881.peg.173 or fig|6666666.670881.peg.1501 or fig|6666666.670881.peg.2656 or fig|6666666.670881.peg.1622

5. 5-Dehydro-4-deoxy-D-glucarate hydro-lyase (decarboxylating), EC 4.2.1.41
   H+ + 5-Dehydro-4-deoxy-D-glucarate -> H2O + CO2 + 2,5-Dioxopentanoate  (c0pr)
   Genes: fig|6666666.670881.peg.442

6. rxn07493, EC 2.7.7.-, 2.7.7.69
   GDP-L-galactose + Phosphate + H+ <-> L-Galactose 1-phosphate + GDP  (c0pr)
   Genes: fig|6666666.670881.peg.1953

7. 2-Dehydro-3-deoxy-L-arabinonate hydro-lyase, EC 4.2.1.141, 4.2.1.43
   2-Dehydro-3-deoxy-L-pentonate -> H2O + 2,5-Dioxopentanoate  (c0pr)
   Genes: fig|6666666.670881.peg.1449

Genes: fig|6666666.1104744.peg.4169, fig|6666666.1104744.peg.437, fig|6666666.1104744.peg.3274, fig|6666666.1104744.peg.440, fig|6666666.1104744.peg.1101, fig|6666666.670881.peg.173, fig|6666666.670881.peg.1501, fig|6666666.670881.peg.2656, fig|6666666.670881.peg.1622, fig|6666666.670881.peg.442, fig|6666666.670881.peg.1953, fig|6666666.670881.peg.1449

Subsystem: Ascorbate and aldarate metabolism